Pathway: Metabolic pathways - Venturia canescens (part 9 of 9)
KEGG pathway vcan01100
Organism: Venturia canescens (Eukaryotes > Animals > Insects > Hymenoptera)
Projected from a reference pathway through KEGG orthologs, so not all of it need apply to this organism.

Other genes on the map
- CytC (122410577): cytochrome c [K08738]
- 122415306: galactosylgalactosylxylosylprotein 3-beta-glucuronosyltransferase P-like [K10157; EC 2.4.1.135]
- NP15.6 (122414449): NADH dehydrogenase [ubiquinone] 1 beta subcomplex subunit 11, mitochondrial [K11351]
- ND-B17.2 (122417117): probable NADH dehydrogenase [ubiquinone] 1 alpha subcomplex subunit 12 [K11352]
- ND-B16.6 (122417224): NADH dehydrogenase [ubiquinone] 1 alpha subcomplex subunit 13 [K11353]
- 122406403: cytochrome P450 307a1-like [K14939]
- 122413042: cytochrome P450 307a1-like [K14939]
- 122413122: 6-phosphofructo-2-kinase/fructose-2, 6-bisphosphatase-like [K19028; EC 2.7.1.105, 3.1.3.46]
- Pfrx (122406707): 6-phosphofructo-2-kinase/fructose-2, 6-bisphosphatase 1 isoform X1 [K19029; EC 2.7.1.105, 3.1.3.46]
- Tdc2 (122408678): aromatic-L-amino-acid decarboxylase-like isoform X1 [K22329; EC 4.1.1.25]
- 122408679: tyrosine decarboxylase-like [K22329; EC 4.1.1.25]

Modules complete in this genome
- Serine biosynthesis, glycerate-3P => serine (M00020)
- GABA (gamma-Aminobutyrate) shunt (M00027)
- C10-C20 isoprenoid biosynthesis, non-plant eukaryotes (M00367)
- Methionine degradation (M00035)
- Ubiquinone biosynthesis, eukaryotes, 4-hydroxybenzoate + polyprenyl-PP => ubiquinone (M00128)
- Pyrimidine degradation, uracil => beta-alanine, thymine => 3-aminoisobutanoate (M00046)
- De novo purine biosynthesis, PRPP + glutamine => IMP (M00048)
- Adenine ribonucleotide biosynthesis, IMP => ADP,ATP (M00049)
- Guanine ribonucleotide biosynthesis, IMP => GDP,GTP (M00050)
- Pyrimidine ribonucleotide biosynthesis, UMP => UDP/UTP,CDP/CTP (M00052)
- Inositol phosphate metabolism, PI=> PIP2 => Ins(1,4,5)P3 => Ins(1,3,4,5)P4 (M00130)
- Inositol phosphate metabolism, Ins(1,3,4,5)P4 => Ins(1,3,4)P3 => myo-inositol (M00131)
- Inositol phosphate metabolism, Ins(1,3,4)P3 => phytate (M00132)
- Polyamine biosynthesis, arginine => ornithine => putrescine (M00134)
- Deoxyribonucleotide biosynthesis, ADP/GDP/CDP/UDP => dATP/dGTP/dCTP/dUTP (M00053)
- Leucine degradation, leucine => acetoacetate + acetyl-CoA (M00036)
- beta-Oxidation, acyl-CoA synthesis (M00086)
- GABA biosynthesis, eukaryotes, putrescine => GABA (M00135)
- C1-unit interconversion, eukaryotes (M00141)
- N-glycan precursor biosynthesis (M00055)
- Glycosaminoglycan biosynthesis, linkage tetrasaccharide (M00057)
- Glycosaminoglycan biosynthesis, chondroitin sulfate backbone (M00058)
- Glycosaminoglycan biosynthesis, heparan sulfate backbone (M00059)
- Cysteine biosynthesis, homocysteine + serine => cysteine (M00338)
- Tyrosine degradation, tyrosine => homogentisate (M00044)
- Succinate dehydrogenase (ubiquinone) (M00148)
- Citrate cycle, first carbon oxidation, oxaloacetate => 2-oxoglutarate (M00010)
- Citrate cycle, second carbon oxidation, 2-oxoglutarate => oxaloacetate (M00011)
- Glycolysis, core module involving three-carbon compounds (M00002)
- Gluconeogenesis, oxaloacetate => fructose-6P (M00003)
- Pentose phosphate pathway (Pentose phosphate cycle) (M00004)
- PRPP biosynthesis, ribose-5P => PRPP (M00005)
- Pentose phosphate pathway, oxidative phase, glucose-6P => ribulose-5P (M00006)
- Glycolysis (Embden-Meyerhof pathway), glucose => pyruvate (M00001)
- Glutathione biosynthesis, glutamate => glutathione (M00118)
- Fatty acid elongation in endoplasmic reticulum (M00415)
- Pentose phosphate pathway, non-oxidative phase, fructose-6P => ribose-5P (M00007)
- Citrate cycle (TCA cycle, Krebs cycle) (M00009)
- Malonate semialdehyde pathway, propanoyl-CoA => acetyl-CoA (M00013)
- Glucuronate pathway (uronate pathway) (M00014)
- Proline biosynthesis, glutamate => proline (M00015)
- Coenzyme A biosynthesis, pantothenate => CoA (M00120)
- C5 isoprenoid biosynthesis, mevalonate pathway (M00095)
- Acylglycerol degradation (M00098)
- Sphingosine biosynthesis (M00099)
- Sphingosine degradation (M00100)
- UDP-Glc biosynthesis, Glc => UDP-Glc (M00549)
- Glycine cleavage system (M00621)
- Galactose degradation, Leloir pathway, galactose => alpha-D-glucose-1P (M00632)
- UDP-Gal biosynthesis, Gal => UDP-Gal (M00554)
- N-glycan precursor trimming (M00073)
- Fatty acid biosynthesis, initiation (M00082)
- Fatty acid biosynthesis, elongation (M00083)
- Pyruvate oxidation, pyruvate => acetyl-CoA (M00307)
- Fatty acid elongation in mitochondria (M00085)
- beta-Oxidation (M00087)
- Triacylglycerol biosynthesis (M00089)
- Phosphatidylcholine (PC) biosynthesis, choline => PC (M00090)
- Phosphatidylethanolamine (PE) biosynthesis, ethanolamine => PE (M00092)
- Ceramide biosynthesis (M00094)
- Tetrahydrobiopterin biosynthesis, GTP => BH4 (M00842)
- Glycogen degradation, glycogen => glucose-6P (M00855)
- Lipoic acid biosynthesis, eukaryotes, octanoyl-ACP => dihydrolipoyl-H (M00882)
- Lipoic acid biosynthesis, animals and bacteria, octanoyl-ACP => dihydrolipoyl-H => dihydrolipoyl-E2 (M00883)
- Molybdenum cofactor biosynthesis, GTP => molybdenum cofactor (M00880)
- UDP-GlcNAc biosynthesis, eukaryotes, Fru-6P => UDP-GlcNAc (M00892)
- Proline degradation, proline => glutamate (M00970)
- Proline metabolism (M00972)
- Guanine ribonucleotide degradation, GMP => Urate (M00959)
- Adenine ribonucleotide degradation, AMP => Urate (M00958)
- GDP-L-Fuc biosynthesis, GDP-Man => GDP-L-Fuc (M01016)
- GPI-anchor remodeling (M00983)
- UDP-GlcNAc biosynthesis, GlcNAc => UDP-GlcNAc (M01003)
- GDP-Man biosynthesis, Man => GDP-Man (M01015)
- Juvenile hormone biosynthesis, insects, farnesyl-PP => juvenile hormone III (M01047)
- GDP-Man biosynthesis, Fru-6P => GDP-Man (M01000)
